One subsystem of AGORA2 Bacillus cereus BAG1X1 3, a genome-scale metabolic model of Bacillus cereus BAG1X1 3, version 2.01: 6 reactions and 8 genes.

1. N-Acetyl-D-galactosaminyl-(N-acetylneuraminyl)-D-galactosyl-D-glucosylceramide Hydrolase
   N-Acetyl-D-galactosaminyl-1,4-beta-N-acetylneuraminyl-2,3-alpha-D- galactosyl-1,4-beta-D-glucosylceramide + H2O ⇌ N-acetylneuraminate + GA2  (cytosol)
   Genes: ICG_RS09265 or ICG_RS13100

2. (N-Acetylneuraminyl)-D-galactosyl-D-glucosylceramide hydrolase
   beta-D-Galactosyl-1,4-beta-D-glucosylceramide + N-acetylneuraminate ⇌ alpha-N-acetylneuraminosyl-(2->3)-beta-D-galactosyl-(1->4)-beta-D-glucosylceramide(1-) + H2O  (cytosol)
   Genes: ICG_RS13100 or ICG_RS09265

3. beta-D-Galactosyl-1,4-beta-D-glucosylceramide galactohydrolase
   beta-D-Galactosyl-1,4-beta-D-glucosylceramide + H2O ⇌ D-Galactose + D-glucosyl-N-acylsphingosine  (cytosol)
   Genes: ICG_RS25590 or ICG_RS25645

4. beta-D-Galactosyl-1,4-beta-D-glucosylceramide galactohydrolase
   beta-D-Galactosyl-1,4-beta-D-glucosylceramide + H2O ⇌ beta D-Galactose + D-glucosyl-N-acylsphingosine  (cytosol)
   Genes: ICG_RS25590 or ICG_RS25645

5. Sphingomyelin Phosphodiesterase, EC 3.1.4.12
   H2O + sphingomyelin betaine → choline phosphate(1-) + N-acylsphingosine + H+  (cytosol)
   Genes: ICG_RS15050 or WP_000748638.1 or ICG_RS07170 or WP_001172953.1

6. Sialidase, Cytosol (Neu2)
   N-acetylneuraminosyl-D-galactosyl-N-acetyl-D-galactosaminyl-(N-acetylneuraminosyl)-D-galactosyl-D-glucosylceramide dianion + H2O → N-acetylneuraminate + ganglioside GM1  (cytosol)
   Genes: ICG_RS09265 or ICG_RS13100

Genes: ICG_RS09265, ICG_RS13100, ICG_RS25590, ICG_RS25645, ICG_RS15050, WP_000748638.1, ICG_RS07170, WP_001172953.1

Subsystem: Sphingolipid metabolism